1812935.7 (emmamglass/ProbioticsAndWomensHealth): Galactose metabolism
Organism: Enterobacter roggenkampii
23 reactions and 29 genes.
The model file names no subsystems; reactions are grouped by the subsystem or pathway that their identifiers have in BiGG, VMH, KEGG or MetaCyc, so a group may be only a fragment of its pathway.
Gene identifiers with a prefix, such as leq:BCB68_02665, appear to be sequence matches in KEGG and can belong to other species.

1. Protein-N(pai)-phosphohistidine:sugar N(pai)-phosphotransferase, EC 2.7.1.69
   beta-Lactose + Protein N-pros-phosphohistidine <=> Lactose-6-phosphate + Protein histidine  (cytosol)
   Genes: leq:BCB68_02665 or cac:CA_C2965 or scv:A4G25_04595 or schr:DWB92_03165 or sub:SUB0799 or ssb:SSUBM407_0517 or csb:CLSA_c41100 or lra:LRHK_640

2. Protein-N(pai)-phosphohistidine:N-Acetyl-D-galactosamine N(pai)-phosphotransferase, EC 2.7.1.69
   N-Acetyl-beta-D-galactosamine + Protein N-pros-phosphohistidine <=> N-Acetyl-D-galactosamine 6-phosphate + Protein histidine  (cytosol)
   Genes: pvc:G3341_01525

3. Protein-N(Pai)-Phosphohistidine:D-Galactosamine N(Pai)-Phosphotransferase, EC 2.7.1.69
   D-Chondrosamine + Protein N-pros-phosphohistidine <=> D-Galactosamine 6-phosphate + Protein histidine  (cytosol)
   Genes: pvc:G3341_01525

4. Lactose galactohydrolase, EC 3.2.1.108
   H2O + beta-Lactose <=> beta D-Galactose + ALPHA-D-GLUCOSE  (cytosol)
   Genes: pmw:B2K_29645 or kpnk:BN49_2708 or span:AWL63_15065 or ern:BFV67_04825

5. Sucrose Alpha-Glucohydrolase, EC 3.2.1.10, 3.2.1.20, 3.2.1.26
   H2O + Sucrose <=> D-Fructose + ALPHA-D-GLUCOSE  (cytosol)
   Genes: sna:Snas_3307 or ern:BFV67_14410 or ern:BFV67_04510 or saca:FFV09_16835 or ern:BFV67_06570 or ern:BFV67_11035 or kpj:N559_3834

6. Stachyose Fructohydrolase, EC 3.2.1.26
   Stachyose + H2O <=> Manninotriose + D-Fructose  (cytosol)
   Genes: ern:BFV67_14410 or ern:BFV67_11035 or kpj:N559_3834

7. Raffinose Fructohydrolase, EC 3.2.1.26
   Melitose + H2O <=> Melibiose + D-Fructose  (cytosol)
   Genes: ern:BFV67_14410 or ern:BFV67_11035 or kpj:N559_3834

8. Melibiose Galactohydrolase, EC 3.2.1.22
   H2O + Melibiose <=> alpha-D-Galactose + ALPHA-D-GLUCOSE  (cytosol)
   Genes: ern:BFV67_21750

9. R06070, EC 3.2.1.-, 3.2.1.22
   H2O + Melitose <=> Sucrose + alpha-D-Galactose  (cytosol)
   Genes: ern:BFV67_21750

10. R03634, EC 3.2.1.22
   H2O + Stachyose <=> Melitose + alpha-D-Galactose  (cytosol)
   Genes: ern:BFV67_21750

11. Manninotriose Galactohydrolase, EC 3.2.1.22
   H2O + Manninotriose <=> Galactose + Melibiose  (cytosol)
   Genes: ern:BFV67_21750

12. Galactosylglycerol Galactohydrolase, EC 3.2.1.22
   Galactosylglycerol + H2O <=> Glycerol + Galactose  (cytosol)
   Genes: ern:BFV67_21750

13. Melibiitol Galactohydrolase, EC 3.2.1.22
   Melibiitol + H2O <=> Galactose + Sorbitol  (cytosol)
   Genes: ern:BFV67_21750

14. Epimelibiose Galactohydrolase, EC 3.2.1.22
   Epimelibiose + H2O <=> D-Mannose + Galactose  (cytosol)
   Genes: ern:BFV67_21750

15. 3-O-Alpha-D-Galactosyl-1D-Myo-Inositol Galactohydrolase, EC 3.2.1.22
   Galactinol + H2O <=> Galactose + L-Inositol  (cytosol)
   Genes: ern:BFV67_21750

16. ATP:D-galactose 1-phosphotransferase, EC 2.7.1.6
   ATP + Galactose <=> ADP + H+ + D-Galactose 1-phosphate  (cytosol)
   Genes: ern:BFV67_06190

17. UDPglucose:alpha-D-galactose-1-phosphate uridylyltransferase, EC 2.7.7.12
   D-Galactose 1-phosphate + UDP-glucose <=> UDP-galactose + Glucose-1-phosphate  (cytosol)
   Genes: ern:BFV67_06195

18. 4-epimerase, EC 5.1.3.2
   UDP-glucose <=> UDP-galactose  (cytosol)
   Genes: ern:BFV67_06200 or palg:HFP57_15710 or mhc:MARHY1584

19. CTP:D-Tagatose 6-phosphate 1-phosphotransferase, EC 2.7.1.11
   D-Tagatose 6-phosphate + CTP <=> H+ + CDP + D-Tagatose 1,6-biphosphate  (cytosol)
   Genes: ern:BFV67_08675 or ern:BFV67_21710

20. D-Tagatose 1,6-Bisphosphate D-Glyceraldehyde-3-Phosphate-Lyase (Glycerone-Phosphate-Forming), EC 4.1.2.40
   D-Tagatose 1,6-biphosphate <=> Glycerone-phosphate + Glyceraldehyde3-phosphate  (cytosol)
   Genes: gog:C1280_13630

21. ITP:D-Tagatose 6-phosphate 1-phosphotransferase, EC 2.7.1.11
   ITP + D-Tagatose 6-phosphate <=> H+ + IDP + D-Tagatose 1,6-biphosphate  (cytosol)
   Genes: ern:BFV67_08675 or ern:BFV67_21710

22. UTP:D-Tagatose 6-phosphate 1-phosphotransferase, EC 2.7.1.11
   UTP + D-Tagatose 6-phosphate <=> UDP + H+ + D-Tagatose 1,6-biphosphate  (cytosol)
   Genes: ern:BFV67_08675 or ern:BFV67_21710

23. ATP:D-tagatose-6-phosphate 1-phosphotransferase, EC 2.7.1.11, 2.7.1.144, 2.7.1.56
   ATP + D-Tagatose 6-phosphate <=> ADP + H+ + D-Tagatose 1,6-biphosphate  (cytosol)
   Genes: ern:BFV67_08675 or ern:BFV67_21710

Genes: leq:BCB68_02665, cac:CA_C2965, scv:A4G25_04595, schr:DWB92_03165, sub:SUB0799, ssb:SSUBM407_0517, csb:CLSA_c41100, lra:LRHK_640, sna:Snas_3307, ern:BFV67_14410, ern:BFV67_04510, saca:FFV09_16835, ern:BFV67_06570, ern:BFV67_11035, kpj:N559_3834, gog:C1280_13630, pmw:B2K_29645, kpnk:BN49_2708, span:AWL63_15065, ern:BFV67_04825, ern:BFV67_06200, palg:HFP57_15710, mhc:MARHY1584, ern:BFV67_08675, ern:BFV67_21710, ern:BFV67_21750, ern:BFV67_06195, pvc:G3341_01525, ern:BFV67_06190